AGORA2 Escherichia coli O91 H21 str B2F1: Ascorbate and aldarate metabolism
Organism: Escherichia coli O91 H21 str B2F1
6 reactions and 4 genes.

1. L-ascorbate 6-phosphate lactonase, EC 3.1.1.-
   L-ascorbate-6-phosphate + H2O => 3-keto-L-gulonate-6-phosphate + H+  (cytosol)
   Genes: KEO_RS0116565

2. galactarate dehydratase, EC 4.2.1.42
   D-Galactarate => 5-Dehydro-4-deoxy-D-glucarate + H2O  (cytosol)
   Genes: KEO_RS0109920

3. 5-dehydro-4-deoxyglucarate aldolase, EC 4.1.2.20
   5-Dehydro-4-deoxy-D-glucarate => 2-Hydroxy-3-oxopropanoate + Pyruvate  (cytosol)
   Genes: KEO_RS0109935

4. 2-dehydro-3-deoxyglucarate aldolase (EC 4.1.2.20)
   2-Hydroxy-3-oxopropanoate + Pyruvate <=> 2-Dehydro-3-deoxy-D-glucarate  (cytosol)
   Genes: KEO_RS0109935

5. glucarate dehydratase, EC 4.2.1.40
   D-glucarate(2-) => 5-Dehydro-4-deoxy-D-glucarate + H2O  (cytosol)
   Genes: KEO_RS0107380

6. D-glucarate hydro-lyase, EC 4.2.1.40
   D-glucarate(2-) => 2-Dehydro-3-deoxy-D-glucarate + H2O  (cytosol)
   Genes: KEO_RS0107380

Genes: KEO_RS0109935, KEO_RS0116565, KEO_RS0109920, KEO_RS0107380